Folate Biosynthesis|Folate Biosynthesis (Phoenix Copy) in an organism or community that the file does not name
Subsystem of TBhypo3219Balanced (celawson87/reverseEcology), a genome-scale metabolic model of an organism or community that the file does not name. It holds 4 reactions and 2 genes.

reaction | equation | compartment | EC | gene rule | PMID
rxn00689: Tetrahydrofolate:L-glutamate gamma-ligase (ADP-forming) | ATP + L-Glutamate + Tetrahydrofolate => ADP + H+ + Phosphate + THF-L-glutamate | cytoplasm | 6.3.2.17 | kb|g.234901.CDS.243 and kb|g.234901.CDS.243 | -
rxn01521: 5'-nucleotidase (dUMP) | H2O + dUMP => H+ + Phosphate + Deoxyuridine | cytoplasm | 3.1.3.5, 3.1.3.5 | kb|g.234901.CDS.691 | -
rxn01603: 7,8-dihydropteroate:L-glutamate ligase (ADP-forming) | ATP + L-Glutamate + Dihydropteroate => ADP + H+ + Phosphate + Dihydrofolate | cytoplasm | 6.3.2.12, 6.3.2.17 | kb|g.234901.CDS.243 and kb|g.234901.CDS.243 | -
rxn01210: 10-Formyltetrahydrofolate:L-glutamate ligase (ADP-forming) | ATP + L-Glutamate + 10-Formyltetrahydrofolate => ADP + H+ + Phosphate + 10-Formyl-THF-L-glutamate | cytoplasm | 6.3.2.12, 6.3.2.17 | kb|g.234901.CDS.243 and kb|g.234901.CDS.243 | -